ModelinRefCondition_aicar_c (bgoli/cbmpy-dev): Histidine metabolism
Organism: an organism or community that the file does not name
10 reactions.
The model file names no subsystems; reactions are grouped by the subsystem or pathway that their identifiers have in BiGG, VMH, KEGG or MetaCyc, so a group may be only a fragment of its pathway.

1. Imidazole acetaldeyde dehydrogenase (IMACTD), EC 1.2.1.3
   Nicotinamide adenine dinucleotide + H2O + Imidazole-4-acetaldehyde -> 2 H+ + Nicotinamide adenine dinucleotide - reduced + Imidazole-4-acetate  (cytosol)

2. phosphoribosylpyrophosphate synthetase (PRPPS), EC 2.7.6.1
   ATP + alpha-D-Ribose 5-phosphate <-> H+ + AMP + 5-Phospho-alpha-D-ribose 1-diphosphate  (cytosol)

3. ATP phosphoribosyltransferase (ATPPRT), EC 2.4.2.17
   ATP + 5-Phospho-alpha-D-ribose 1-diphosphate -> Diphosphate + 1-(5-Phosphoribosyl)-ATP  (cytosol)

4. phosphoribosyl-ATP pyrophosphatase (PRATPP), EC 3.6.1.31
   H2O + 1-(5-Phosphoribosyl)-ATP -> H+ + Diphosphate + 1-(5-Phosphoribosyl)-AMP  (cytosol)

5. phosphoribosyl-AMP cyclohydrolase (PRAMPC), EC 3.5.4.19
   H2O + 1-(5-Phosphoribosyl)-AMP -> 1-(5-Phosphoribosyl)-5-[(5-phosphoribosylamino)methylideneamino]imidazole-4-carboxamide  (cytosol)

6. Imidazole-glycerol-3-phosphate synthase (IG3PS), EC 2.4.2.-, 4.1.3.-, 4.3.2.
   L-Glutamine + 5-[(5-phospho-1-deoxyribulos-1-ylamino)methylideneamino]-1-(5-phosphoribosyl)imidazole-4-carboxamide -> H+ + L-Glutamate + 5-Amino-1-(5-Phospho-D-ribosyl)imidazole-4-carboxamide + D-erythro-1-(Imidazol-4-yl)glycerol 3-phosphate  (cytosol)

7. imidazoleglycerol-phosphate dehydratase (IGPDH), EC 4.2.1.19
   D-erythro-1-(Imidazol-4-yl)glycerol 3-phosphate -> H2O + 3-(Imidazol-4-yl)-2-oxopropyl phosphate  (cytosol)

8. histidinol-phosphate transaminase (HSTPT), EC 2.6.1.9
   L-Glutamate + 3-(Imidazol-4-yl)-2-oxopropyl phosphate -> 2-Oxoglutarate + L-Histidinol phosphate  (cytosol)

9. histidinol-phosphatase (HISTP), EC 3.1.3.15
   H2O + L-Histidinol phosphate -> Phosphate + L-Histidinol  (cytosol)

10. histidinol dehydrogenase (HISTD), EC 1.1.1.23
   2 Nicotinamide adenine dinucleotide + H2O + L-Histidinol -> 3 H+ + 2 Nicotinamide adenine dinucleotide - reduced + L-Histidine  (cytosol)